One subsystem of 1261067.4 (emmamglass/bacterialvaginosis_interactions), a genome-scale metabolic model of Gardnerella vaginalis JCP8151A: 8 reactions and 6 genes.
The model file names no subsystems; reactions are grouped by the subsystem or pathway that their identifiers have in BiGG, VMH, KEGG or MetaCyc, so a group may be only a fragment of its pathway.
Identifiers like sgg:SGGBAA2069_c17470 are KEGG genes, often of other species, which seem to stand in for this genome's matching genes.

reaction | equation | compartment | EC | gene rule | PMID
Undecaprenyl-diphosphate phosphohydrolase | Bactoprenyl diphosphate + H2O -> Phosphate + Undecaprenylphosphate + 2 H+ | cytosol | 3.6.1.27 | sgg:SGGBAA2069_c17470 | -
Udpmurac(Oyl-L-Ala-D-Gamma-Glu-L-Lys-D-Ala-D-Ala):Undecaprenyl-Phosphate Phospho-N-Acetylmuramoyl-Pentapeptide-Transferase | UDPMurAc(oyl-L-Ala-D-gamma-Glu-L-Lys-D-Ala-D-Ala) + Undecaprenylphosphate <-> MurAc(oyl-L-Ala-D-gamma-Glu-L-Lys-D-Ala-D-Ala)-diphospho- undecaprenol + UMP | cytosol | 2.7.8.13 | gvh:HMPREF9231_1086 | -
Udp-N-Acetylmuramoyl-L-Alanyl-Gamma-D-Glutamyl-Meso-2,6-Diaminopimeloyl-D-Alanyl-D-Alanine:Undecaprenyl-Phosphate Phospho-N-Acetylmuramoyl-Pentapeptide-Transferase | UDP-N-acetylmuramoyl-L-alanyl-D-glutamyl-6-carboxy-L-lysyl-D-alanyl- D-alanine + Undecaprenylphosphate <-> UMP + Undecaprenyl-diphospho-N-acetylmuramoyl-L-alanyl-D-glutamyl-meso-2-6-diaminopimeloyl-D-alanyl-D-alanine | cytosol | 2.7.8.13 | gvh:HMPREF9231_1086 | -
Udp-N-Acetyl-D-Glucosamine:Undecaprenyl-Diphospho-N-Acetylmuramoyl-L-Alanyl-Gamma-D-Glutamyl-Meso-2,6-Diaminopimeloyl-D-Alanyl-D-Alanine 4-Beta-N-Acetylglucosaminlytransferase | Undecaprenyl-diphospho-N-acetylmuramoyl-L-alanyl-D-glutamyl-meso-2-6-diaminopimeloyl-D-alanyl-D-alanine + UDP-N-acetylglucosamine <-> Undecaprenyl-diphospho-N-acetylmuramoyl--N-acetylglucosamine-L-ala-D-glu-meso-2-6-diaminopimeloyl-D-ala-D-ala + UDP | cytosol | 2.4.1.227 | gvh:HMPREF9231_1083 or lxy:O159_16300 | -
Udp-N-Acetyl-D-Glucosamine:N-Acetyl-Alpha-D-Muramyl(Oyl-L-Ala-Gamma-D-Glu-L-Lys-D-Ala-D-Ala)-Diphosphoundecaprenol 4-Beta-N-Acetylglucosaminlytransferase | MurAc(oyl-L-Ala-D-gamma-Glu-L-Lys-D-Ala-D-Ala)-diphospho- undecaprenol + UDP-N-acetylglucosamine <-> Undecaprenyl-diphospho-N-acetylmuramoyl-(N-acetylglucosamine)-L-alanyl-gamma-D-glutamyl-L-lysyl-D-alanyl-D-alanine + UDP | cytosol | 2.4.1.227 | gvh:HMPREF9231_1083 or lxy:O159_16300 | -
Udp-N-Acetylmuramoyl-L-Alanyl-D-Glutamyl-L-Lysine:Alanyl-D-Alanine Ligase (Adp-Forming) | UDP-N-acetylmuramoyl-L-alanyl-D-glutamyl-L-lysine + ATP + Ala-Ala <-> UDP-N-acetylmuramoyl-L-alanyl-D-glutamyl-L-lysyl-D-alanyl-D-alanine + ADP + Phosphate + H+ | cytosol | 6.3.2.10 | gvh:HMPREF9231_1087 or slac:SKTS_14590 | -
UDP-N-acetylmuramoyl-L-alanyl-D-glutamate:L-lysine ligase | L-Lysine + ATP + UDP-N-acetylmuramoyl-L-alanyl-D-glutamate -> UDP-N-acetylmuramoyl-L-alanyl-gamma-D-glutamyl-L-lysine + ADP + Phosphate + H+ | cytosol | 6.3.2.7 | - | -
UDP-N-acetylmuramoyl-L-alanyl-D-glutamyl-L-lysine:alanyl-D-alanine | ATP + Ala-Ala + UDP-N-acetylmuramoyl-L-alanyl-gamma-D-glutamyl-L-lysine -> UDPMurAc(oyl-L-Ala-D-gamma-Glu-L-Lys-D-Ala-D-Ala) + ADP + Phosphate + H+ | cytosol | 6.3.2.10 | - | -

Genes: sgg:SGGBAA2069_c17470, gvh:HMPREF9231_1083, lxy:O159_16300, gvh:HMPREF9231_1086, gvh:HMPREF9231_1087, slac:SKTS_14590

Subsystem: Peptidoglycan biosynthesis